Amino acids and related molecules in an organism or community that the file does not name
Subsystem of 868 (emmaatlls/git_repository_emma), a genome-scale metabolic model of an organism or community that the file does not name. It holds 7 reactions and 5 genes.
The model file names no subsystems; reactions are grouped by the subsystem or pathway that their identifiers have in BiGG, VMH, KEGG or MetaCyc, so a group may be only a fragment of its pathway.

1. Arginase, EC 3.5.3.1
   L-Arginine + H2O → L Ornithine + Urea  (cytosol)
   Genes: NCJNGA_02087
   Rhea 20569, 20570; KEGG R00551; MetaNetX MNXR95945

2. D alanyl aminopeptidase, EC 3.4.13.22
   D-Alanyl-D-alanine + H2O → 2 D-Alanine  (extracellular space)
   Genes: NCJNGA_01600
   Rhea 20661, 20662; KEGG R07651; MetaNetX MNXR95675

3. Dihydroxy acid dehydratase  2 3 dihydroxy 3 methylpentanoate
   (R)-2,3-Dihydroxy-3-methylpentanoate → R 2 Oxo 3 methylpentanoate + H2O  (cytosol)
   MetaNetX MNXR97360

4. Isoleucine dehydrogenase, EC 1.4.1.20, 1.4.1.9
   H2O + L-Isoleucine + NAD+ ⇌ R 2 Oxo 3 methylpentanoate + H+ + NADH + Ammonium  (cytosol)
   Genes: NCJNGA_03674
   MetaNetX MNXR100816

5. 3 hydroxyisobutyrate dehydrogenase
   3-Hydroxy-2-methylpropanoate + NAD+ → 2-Methyl-3-oxopropanoate + H+ + NADH  (cytosol)
   Genes: NCJNGA_01661
   MetaNetX MNXR100632

6. Histidinol phosphate transaminase, EC 2.6.1.9
   L-Glutamate + 3-(Imidazol-4-yl)-2-oxopropyl phosphate ⇌ 2-Oxoglutarate + L-Histidinol phosphate  (cytosol)
   Genes: NCJNGA_04898
   Rhea 23744, 23745; KEGG R03243; MetaNetX MNXR95852

7. Sulfinoalanine decarboxylase, EC 4.1.1.15, 4.1.1.29
   L-Cysteate + H+ → CO2 + Taurine  (cytosol)
   Rhea 25221, 25222; KEGG R01682; MetaNetX MNXR101032

Genes: NCJNGA_02087, NCJNGA_01600, NCJNGA_01661, NCJNGA_04898, NCJNGA_03674